Glycolysis in Homo sapiens
Subsystem of S1SBMLmodel (csiharath/Mitocore_Calpainopathy), a genome-scale metabolic model of Homo sapiens. It holds 3 reactions and 6 genes.

reaction | equation | compartment | EC | gene rule | PMID
HEX1 ATP + alpha-D-Glucose --> ADP + alpha-D-Glucose 6-phosphate | ATP + D-Glucose → H + ADP + D-Glucose 6-phosphate | cytosol | 2.7.1.1, 2.7.1.2 | HK1 or HK2 or HK3 or GCK | -
PFK ATP + beta-D-Fructose 6-phosphate --> ADP + beta-D-Fructose 1,6-bisphosphate | ATP + D-Fructose 6-phosphate → H + ADP + D-Fructose 1,6-bisphosphate | cytosol | 2.7.1.11 | PFKM | -
r0122  GDP + Phosphoenolpyruvate --> GTP + Pyruvate | H + Phosphoenolpyruvate + GDP → Pyruvate + GTP | cytosol | 2.7.1.40 | PKM | -

Genes: HK1, HK2, HK3, GCK, PFKM, PKM